KEGGMatrix (TheMEMOLab/SalmonMicrobialGenomeAtlas_SMGA), a genome-scale metabolic model of an organism or community that the file does not name: subsystems with one or two reactions (part 1 of 2)
The model file names no subsystems; reactions are grouped by the subsystem or pathway that their identifiers have in BiGG, VMH, KEGG or MetaCyc, so a group may be only a fragment of its pathway.

(aminomethyl)phosphonate degradation
1. Pyrophosphate phosphohydrolase (R00004)
   H2O + Diphosphate <-> 2 Phosphate  (cytosol)

manganese oxidation I
1. Mn(II):hydrogen-peroxide oxidoreductase (R00011)
   2 H2O <-> h2o2 + 2 H+  (cytosol)

fructan biosynthesis
1. Sucrose:sucrose 1F-beta-D-fructosyltransferase (R00015)
   2 sucr <-> D-Glucose + 1F-beta-D-Fructosylsucrose  (cytosol)

o-diquinones biosynthesis
1. 1,2-Benzenediol:oxygen oxidoreductase (R00058)
   O2 + 2 Catechol <-> 2 H2O + 2 1,2-Benzoquinone  (cytosol)

nylon-6 oligomer degradation
1. 1,8-Diazacyclotetradecane-2,9-dione lactamhydrolase (R03448)
   H2O + 1,8-Diazacyclotetradecane-2,9-dione <-> N-(6-Aminohexanoyl)-6-aminohexanoate  (cytosol)
2. N-(6-Aminohexanoyl)-6-aminohexanoate amidohydrolase (R00059)
   H2O + N-(6-Aminohexanoyl)-6-aminohexanoate <-> 2 Epsilcapramine  (cytosol)

asterrate biosynthesis
1. Sulochrin:oxygen oxidoreductase (cyclizing, (+)-specific) (R00060)
   O2 + 2 Sulochrin <-> 2 H2O + 2 (+)-Bisdechlorogeodin  (cytosol)
2. Sulochrin:oxygen oxidoreductase (cyclizing, (-)-specific) (R00061)
   O2 + 2 Sulochrin <-> 2 H2O + 2 (-)-Bisdechlorogeodin  (cytosol)

sinapate ester biosynthesis
1. 1-O-(4-Hydroxy-3,5-dimethoxycinnamoyl)-beta-D-glucoside:1-O-(4- (R00063)
   2 1-O-Sinapoyl-beta-D-glucose <-> D-Glucose + 1,2-Bis-O-sinapoyl-beta-D-glucoside  (cytosol)

iron reduction and absorption
1. NADH:Fe2+ oxidoreductase (R00092)
   NAD+ + 2 Fe2+ <-> H+ + NADH + 2 fe3  (cytosol)

NAD/NADH phosphorylation and dephosphorylation
1. ATP:NADH 2'-phosphotransferase (R00105)
   ATP C10H12N5O13P3 + NADH <-> ADP C10H12N5O10P2 + NADPH  (cytosol)

NADH repair
1. (6S)-beta-6-Hydroxy-1,4,5,6-tetrahydronicotinamide-adenine- (R00129)
   ATP C10H12N5O13P3 + (6S)-6-beta-Hydroxy-1,4,5,6-tetrahydronicotinamide-adenine dinucleotide <-> Phosphate + ADP C10H12N5O10P2 + NADH  (cytosol)

pyruvate fermentation to acetate and lactate I
1. pyruvate:NAD+ 2-oxidoreductase (CoA-acetylating) (R00209)
   pyr + NAD+ + CoA <-> CO2 + H+ + NADH + Acetyl-CoA  (cytosol)

acetyl-CoA biosynthesis II (NADP-dependent pyruvate dehydrogenase)
1. pyruvate:NADP+ 2-oxidoreductase (CoA-acetylating) (R00210)
   pyr + CoA + NADP+ <-> CO2 + H+ + NADPH + Acetyl-CoA  (cytosol)

pyruvate fermentation to ethanol II
1. Pyruvate carboxy-lyase (R00224)
   pyr <-> CO2 + Acetaldehyde  (cytosol)

TCA cycle IV (2-oxoglutarate decarboxylase)
1. 2-Oxoglutarate carboxy-lyase (R00272)
   akg <-> CO2 + Succinic semialdehyde  (cytosol)

superoxide radicals degradation
1. Superoxide:superoxide oxidoreductase (R00275)
   2 H+ + 2 Superoxide anion <-> h2o2 + O2  (cytosol)

gluconeogenesis III
1. D-Glucose-6-phosphate phosphohydrolase (R00303)
   H2O + g6p <-> Phosphate + D-Glucose  (cytosol)

glucose and glucose-1-phosphate degradation
1. D-Glucose-1-phosphate phosphohydrolase (R00304)
   H2O + g1p <-> Phosphate + D-Glucose  (cytosol)

orcinol degradation
1. Acetylpyruvate acetylhydrolase (R00324)
   H2O + Acetylpyruvate <-> pyr + ac  (cytosol)
2. orcinol,NADH:oxygen oxidoreductase (2-hydroxylating) (R02830)
   O2 + H+ + NADH + Orcinol <-> H2O + NAD+ + 2,3,5-Trihydroxytoluene  (cytosol)

oxalate biosynthesis
1. Oxaloacetate acetylhydrolase (R00338)
   H2O + oaa <-> ac + oxa  (cytosol)

glycolate and glyoxylate degradation III
1. erythro-3-hydroxy-Ls-aspartate ammonia-lyase (R00347)
   erythro-3-Hydroxy-L-aspartate <-> NH3 + oaa  (cytosol)
2. erythro-3-Hydroxy-L-aspartate glyoxylate-lyase (R00478)
   erythro-3-Hydroxy-L-aspartate <-> glx + gly  (cytosol)

superpathway of chorismate metabolism
1. GTP 7,8-8,9-dihydrolase (R00424)
   H2O + GTP C10H12N5O14P3 <-> for + ahdt  (cytosol)
2. ATP:2,3-dihydroxybenzoate adenylyltransferase (R01504)
   ATP C10H12N5O13P3 + 2,3-Dihydroxybenzoate <-> Diphosphate + (2,3-Dihydroxybenzoyl)adenylate  (cytosol)

L-lysine degradation IX
1. L-Lysine:pyruvate aminotransferase (R00453)
   pyr + lys-L <-> L-Alanine + L 2 Aminoadipate 6 semialdehyde C6H11NO3  (cytosol)

L-lysine degradation VI
1. L-Lysine:2-oxoglutarate 6-aminotransferase (R00457)
   akg + lys-L <-> glu-L + L 2 Aminoadipate 6 semialdehyde C6H11NO3  (cytosol)

S-methyl-L-methionine cycle
1. S-Adenosyl-L-methionine:L-methionine S-methyltransferase (R00649)
   amet + L-Methionine <-> S-Adenosyl-L-homocysteine + mmet  (cytosol)

S-methyl-5-thio-alpha-D-ribose 1-phosphate degradation II
1. O-Acetyl-L-homoserine acetate-lyase (adding methanethiol) (R00651)
   O-Acetyl-L-homoserine + ch4s <-> L-Methionine + ac  (cytosol)

L-proline biosynthesis II (from arginine)
1. L-Citrulline N5-carbamoyldihydrolase (R00665)
   H2O + Citrulline <-> CO2 + NH3 + Ornithine  (cytosol)

hydrogen oxidation II (aerobic, NAD)
1. Hydrogen:NAD+ oxidoreductase (R00700)
   h2 + NAD+ <-> H+ + NADH  (cytosol)

ammonia oxidation I (aerobic)
1. Hydroxylamine:oxygen oxidoreductase (R00793)
   H2O + no2 <-> O2 + Hydroxylamine  (cytosol)

nitroethane degradation
1. Nitroethane:oxygen oxidoreductase (R00799)
   h2o2 + Acetaldehyde + no2 <-> H2O + O2 + Nitroethane  (cytosol)

guaiacol biosynthesis
1. S-Adenosyl-L-methionine:catechol O-methyltransferase (R00827)
   Catechol + amet <-> S-Adenosyl-L-homocysteine + Guaiacol  (cytosol)
2. S-Adenosyl-L-methionine:catechol O-methyltransferase (R07330)
   amet + Catechol <-> S-Adenosyl-L-homocysteine + Guaiacol  (cytosol)

2-nitrophenol degradation
1. 2-nitrophenol,NADPH:oxygen 2-oxidoreductase (2-hydroxylating,nitrite-forming) (R00828)
   O2 + 2 H+ + 2 NADPH + 2-Nitrophenol <-> H2O + no2 + Catechol + 2 NADP+  (cytosol)

D-sorbitol biosynthesis I
1. D-Sorbitol 6-phosphate:NADP+ 1-oxidoreductase (R00834)
   NADP+ + D-Sorbitol 6-phosphate <-> H+ + NADPH + g6p  (cytosol)
2. Sorbitol-6-phosphate phosphohydrolase (R02866)
   H2O + D-Sorbitol 6-phosphate <-> Phosphate + Sorbitol  (cytosol)

pentose phosphate pathway (oxidative branch) I
1. D-Glucose-6-phosphate:NADP+ 1-oxoreductase (R00835)
   NADP+ + g6p <-> H+ + NADPH + 6pgl  (cytosol)

trehalose biosynthesis I
1. UDPglucose:D-glucose-6-phosphate 1-alpha-D-glucosyltransferase (R00836)
   udpg + g6p <-> UDP C9H11N2O12P2 + Alpha,alpha'-Trehalose 6-phosphate  (cytosol)
2. UDPglucose:D-glucose-6-phosphate 1-alpha-D-glucosyltransferase (R06043)
   g6p + UDP-glucose <-> UDP + Trehalose 6-phosphate  (cytosol)

sorbitol biosynthesis II
1. D-Glucose:D-fructose oxidoreductase (R00874)
   D-Glucose + fru <-> Gluconolactone + Sorbitol  (cytosol)

NAD Metabolism
1. rxn00664 (R00915)
   beta-Alanine <-> quln  (cytosol)

beta-alanine biosynthesis II
1. Propanoate:CoA ligase (AMP-forming) (R00925)
   ATP C10H12N5O13P3 + CoA + ppa <-> Diphosphate + AMP C10H12N5O7P + Propanoyl-CoA  (cytosol)

laminaribiose degradation
1. 3-beta-D-Glucosylglucose:orthophosphate alpha-D-glucosyltransferase (R00953)
   Phosphate + Laminariaceae <-> D-Glucose + g1p  (cytosol)
2. 3-beta-D-Glucosylglucose:orthophosphate alpha-D-glucosyltransferase (R06058)
   Phosphate + Laminariaceae <-> D-Glucose + g1p  (cytosol)

glycerol degradation V
1. Phosphoenolpyruvate:glycerone phosphotransferase (R01012)
   pep + dha <-> pyr + dhap  (cytosol)

choline-O-sulfate degradation
1. Choline sulfate sulfohydrolase (R01028)
   H2O + Choline sulfate <-> so4 + chol  (cytosol)

methane oxidation to methanol I
1. methane,NADPH:oxygen oxidoreductase (hydroxylating) (R01143)
   O2 + H+ + NADPH + Methane <-> H2O + NADP+ + meoh  (cytosol)

pinitol biosynthesis I
1. S-Adenosyl-L-methionine:myo-inositol 4-O-methyltransferase (R01190)
   amet + Myo-Inositol <-> S-Adenosyl-L-homocysteine + 4-O-Methyl-myo-inositol  (cytosol)

L-valine degradation I
1. 3-Methyl-2-oxobutanoate:NAD+ oxidoreductase (R01210)
   NAD+ + CoA + 3mob <-> CO2 + H+ + NADH + Isobutyryl-CoA  (cytosol)

L-tryptophan degradation VIII (to tryptophol)
1. L-Tryptophan:phenylpyruvate aminotransferase (R01376)
   L-Tryptophan + Phenylpyruvate <-> Indolepyruvate + L-Phenylalanine  (cytosol)

superpathway of (Kdo)2-lipid A biosynthesis
1. D-Arabinose-5-phosphate ketol-isomerase (R01530)
   D-Arabinose 5-phosphate <-> ru5p-D  (cytosol)

succinoglycan biosynthesis
1. UDP galactose:undecaprenyl-phosphate galactose phosphotransferase (R01535)
   UDPgalactose + (2Z,6Z,10Z,14Z,18Z,22Z,26Z,30Z,34E,38E)-3,7,11,15,19,23,27,31,35,39,43-undecamethyltetratetraconta-2,6,10,14,18,22,26,30,34,38,42-undecaen-1-yl phosphate <-> UMP C9H11N2O9P + alpha-D-Galactosyl-diphosphoundecaprenol  (cytosol)

alginate degradation
1. 2-Dehydro-3-deoxy-D-gluconate:NADP+ 6-oxidoreductase (R01543)
   NADP+ + 2-Dehydro-3-deoxy-D-gluconate <-> H+ + NADPH + (4S,5S)-4,5-Dihydroxy-2,6-dioxohexanoate  (cytosol)

D-arabinose degradation II
1. D-Arabinose ketol-isomerase (R01577)
   D-Arabinose <-> D-Ribulose  (cytosol)

superpathway of trimethylamine degradation
1. L-Glutamate:methylamine ligase (ADP-forming) (R01585)
   ATP C10H12N5O13P3 + glu-L + Methanamine <-> Phosphate + ADP C10H12N5O10P2 + N5-Methyl-L-glutamine  (cytosol)

creatinine degradation III
1. Methylguanidine amidinohydrolase (R01589)
   H2O + Methylguanidine <-> Urea CH4N2O + Methanamine  (cytosol)

adenosine 5'-phosphoramidate biosynthesis
1. Adenylylsulfate:ammonia adenylyltransferase (R01619)
   NH3 + aps <-> so4 + Adenosine 5'-phosphoramidate  (cytosol)

L-leucine degradation I
1. 4-Methyl-2-oxopentanoate:NAD+ oxidoreductase (R01651)
   NAD+ + CoA + 4mop <-> CO2 + H+ + NADH + Isovaleryl-CoA  (cytosol)

chanoclavine I aldehyde biosynthesis
1. Dimethylallyl-diphosphate:L-tryptophan dimethylallyltransferase (R01657)
   L-Tryptophan + dmpp <-> Diphosphate + 4-(3-Methylbut-2-enyl)-L-tryptophan  (cytosol)

trichome monoterpenes biosynthesis
1. Dimethylallyl-diphosphate:isopentenyl-diphosphate (R01659)
   ipdp + dmpp <-> Diphosphate + Neryl diphosphate  (cytosol)

N-glucosylnicotinate metabolism
1. UDPglucose:nicotinate N-glucosyltransferase (R01722)
   udpg + nac <-> UDP C9H11N2O12P2 + N-Glucosylnicotinate  (cytosol)

mannitol biosynthesis
1. D-mannitol-1-phosphate:NADP+ 6-oxidoreductase (R01817)
   NADP+ + D-Mannitol 1-phosphate <-> H+ + NADPH + D-Mannose 6-phosphate  (cytosol)

sedoheptulose bisphosphate bypass
1. ATP:Sedoheptulose 7-phosphate 1-phosphotransferase (R01843)
   ATP C10H12N5O13P3 + s7p <-> ADP C10H12N5O10P2 + Sedoheptulose 1,7-bisphosphate  (cytosol)

homospermidine biosynthesis
1. Spermidine:putrescine 4-aminobutyltransferase (R01919)
   ptrc + spmd <-> Homospermidine + 1,3-Propanediamine  (cytosol)

D-carnitine degradation I
1. (S)-Carnitine:NAD+ oxidoreductase (R01921)
   NAD+ + D-Carnitine <-> H+ + NADH + 3-Dehydrocarnitine  (cytosol)

indolmycin biosynthesis
1. S-Adenosyl-L-methionine:indolepyruvate C-methyltransferase (R01972)
   amet + Indolepyruvate <-> S-Adenosyl-L-homocysteine + (S)-beta-Methylindolepyruvate  (cytosol)

D-galacturonate degradation II
1. uronate:NAD+ 1-oxidoreductase (R01981)
   H2O + NAD+ + D-Galacturonate <-> H+ + NADH + galct-D  (cytosol)

monoterpene biosynthesis
1. rxn01472 (R02010)
   grdp <-> Diphosphate + Terpinolene  (cytosol)

superpathway of purines degradation in plants
1. Guanosine aminohydrolase (R02145)
   H2O + gsn <-> NH3 + xtsn  (cytosol)

rutin degradation
1. quercetin:oxygen 2,3-oxidoreductase (decyclizing) (R02156)
   O2 + Quercetin <-> Carbon monoxide + 2-Protocatechoylphloroglucinolcarboxylate  (cytosol)

trehalose biosynthesis III
1. GDPglucose:D-glucose-6-phosphate 1-alpha-D-glucosyltransferase (R02168)
   g6p + GDP-glucose <-> GDP C10H12N5O11P2 + Alpha,alpha'-Trehalose 6-phosphate  (cytosol)
2. GDPglucose:D-glucose-6-phosphate 1-alpha-D-glucosyltransferase (R06125)
   g6p + GDP-glucose <-> GDP + Trehalose 6-phosphate  (cytosol)

polyphosphate metabolism
1. ATP:polyphosphate phosphotransferase (R02184)
   ATP C10H12N5O13P3 <-> ADP C10H12N5O10P2  (cytosol)

itaconate biosynthesis II
1. trans-Aconitate delta2-delta3-isomerase (R02244)
   acon-T <-> acon-C  (cytosol)

cinnamate esters biosynthesis
1. UDPglucose:trans-cinnamate beta-D-glucosyltransferase (R02256)
   udpg + Trans-Cinnamate <-> UDP C9H11N2O12P2 + trans-Cinnamoyl beta-D-glucoside  (cytosol)

superpathway of fucose and rhamnose degradation
1. (R)[or (S)]-propane-1,2-diol:NAD+ oxidoreductase (R02258)
   NAD+ + (2S)-propane-1,2-diol <-> H+ + NADH + L-Lactaldehyde  (cytosol)

L-lysine biosynthesis I
1. L-Aspartate-4-semialdehyde hydro-lyase (adding pyruvate and (R02292)
   pyr + L-Aspartate 4-semialdehyde <-> 2 H2O + 2,3-Dihydrodipicolinate  (cytosol)

suberin monomers biosynthesis
1. Feruloyl-CoA:tyramine N-(hydroxycinnamoyl)transferase (R02385)
   tym + Feruloyl-CoA <-> CoA + N-Feruloyltyramine  (cytosol)

L-carnitine degradation II
1. Carnitine:NAD+ 3-oxidoreductase (R02395)
   NAD+ + crn-D <-> H+ + NADH + 3-Dehydrocarnitine  (cytosol)

itaconate degradation
1. Itaconate:CoA ligase (IDP-forming) (R02405)
   GTP C10H12N5O14P3 + CoA + Itaconate <-> Phosphate + GDP C10H12N5O11P2 + Itaconyl-CoA  (cytosol)

geodin biosynthesis
1. questin,NADPH:oxygen oxidoreductase (hydroxylating, (R02417)
   O2 + H+ + NADPH + Questin <-> NADP+ + Demethylsulochrin  (cytosol)

superpathway of tetrahydroxyxanthone biosynthesis
1. Malonyl-CoA:3-hydroxybenzoyl-CoA malonyltransferase (R02447)
   3 Malonyl CoA C24H33N7O19P3S + Benzoyl-CoA <-> 3 CO2 + 4 CoA + 2,4,6-Trihydroxybenzophenone  (cytosol)
2. Malonyl-CoA:3-hydroxybenzoyl-CoA malonyltransferase (R04709)
   3 Malonyl CoA C24H33N7O19P3S + 3-Hydroxybenzoyl-CoA <-> 3 CO2 + 4 CoA + 2,3',4,6-Tetrahydroxybenzophenone  (cytosol)

3-phenylpropanoate degradation
1. benzoyl-CoA,NADPH:oxygen oxidoreductase (3-hydroxylating) (R02449)
   O2 + H+ + NADPH + Benzoyl-CoA <-> H2O + NADP+ + 3-Hydroxybenzoyl-CoA  (cytosol)

benzoylanthranilate biosynthesis
1. Benzoyl-CoA:anthranilate N-benzoyltransferase (R02453)
   Benzoyl-CoA + anth <-> CoA + N-Benzoylanthranilate  (cytosol)

sphingosine and sphingosine-1-phosphate metabolism
1. hexadecanal:NADP+ delta2-oxidoreductase (R02463)
   NADP+ + Hexadecanal C16H32O <-> H+ + NADPH + Hexadecenal  (cytosol)

1,2-propanediol biosynthesis from lactate (engineered)
1. Propane-1,2-diol:NAD+ 1-oxidoreductase (R02577)
   NADP+ + 1,2-Propanediol <-> H+ + NADPH + Lactaldehyde  (cytosol)

2-deoxy-D-glucose 6-phosphate degradation
1. 2-Deoxy-D-glucose 6-phosphate phosphohydrolase (R02587)
   H2O + 2-Deoxy-D-glucose 6-phosphate <-> Phosphate + 2-Deoxy-D-glucose  (cytosol)
2. 2-deoxy-D-gluconate 3-dehydrogenase (R04049)
   NAD+ + 2-Deoxy-D-gluconate <-> H+ + NADH + 3-Dehydro-2-deoxy-D-gluconate  (cytosol)

cyclic 2,3-bisphosphoglycerate biosynthesis
1. 2-phosphoglycerate kinase (R02664)
   ATP C10H12N5O13P3 + 2pg <-> ADP C10H12N5O10P2 + DPG  (cytosol)

superpathway of hexitol degradation (bacteria)
1. D-Mannitol-1-phosphate:NAD+ 5-oxidoreductase (R02703)
   NAD+ + D-Mannitol 1-phosphate <-> H+ + NADH + 6-O-phosphonato-beta-D-fructofuranose  (cytosol)

dhurrin biosynthesis
1. 4-hydroxyphenylacetonitrile,NADPH:oxygen oxidoreductase (R02708)
   O2 + H+ + NADPH + 4-Hydroxybenzyl cyanide <-> H2O + NADP+ + 4-Hydroxymandelonitrile  (cytosol)

taxiphyllin biosynthesis
1. rxn02998 (R04306)
   O2 + H+ + NADPH + (Z)-4-Hydroxyphenylacetaldehyde-oxime <-> 2 H2O + NADP+ + 4-Hydroxymandelonitrile  (cytosol)
2. UDPglucose:4-hydroxymandelonitrile glucosyltransferase (R02709)
   udpg + 4-Hydroxymandelonitrile <-> UDP C9H11N2O12P2 + Taxiphyllin  (cytosol)

superpathway of pentose and pentitol degradation
1. D-Arabinono-1,4-lactone lactonohydrolase (R02714)
   H2O + D-Arabinono-1,4-lactone <-> D-Arabinonate  (cytosol)
2. D-Arabinonate hydro-lyase (R03032)
   D-Arabinonate <-> H2O + 2-Dehydro-3-deoxy-L-pentonate  (cytosol)

dehydro-D-arabinono-1,4-lactone biosynthesis
1. D-Arabinono-1,4-lactone:oxygen oxidoreductase (R02715)
   O2 + D-Arabinono-1,4-lactone <-> h2o2 + Dehydro-D-arabinono-1,4-lactone  (cytosol)

homoglutathione biosynthesis
1. gamma-L-Glutamyl-L-cysteine:beta-alanine ligase (ADP-forming) (R02741)
   ATP C10H12N5O13P3 + beta-Alanine + Gamma-L-Glutamyl-L-cysteine <-> Phosphate + ADP C10H12N5O10P2 + gamma-L-Glutamyl-L-cysteinyl-beta-alanine  (cytosol)

fatty acid elongation -- saturated
1. (3R)-3-Hydroxyacyl-[acyl-carrier-protein]:NADP+ oxidoreductase (R02767)
   NADP+ + (3R)-3-Hydroxyacyl-[acyl-carrier protein] <-> H+ + NADPH + 3-Oxoacyl-[acyl-carrier protein]  (cytosol)

phenylmercury acetate degradation
1. Hg:NADP+ oxidoreductase (R02807)
   H+ + NADP+ + Hg <-> NADPH + hg2  (cytosol)

fluoroacetate degradation
1. rxn02050 (R02857)
   Glycolate C2H3O3 + F- <-> H2O + HFA  (cytosol)

linear furanocoumarin biosynthesis
1. S-Adenosyl-L-methionine:bergaptol O-methyltransferase (R02882)
   amet + Bergaptol <-> S-Adenosyl-L-homocysteine + Bergapten  (cytosol)
2. rxn11741 (R08207)
   O2 + H+ + NADPH + Marmesin <-> 2 H2O + NADP+ + Acetone + Ficusin  (cytosol)

hydroxycinnamate sugar acid ester biosynthesis
1. Sinapoyl-CoA:glucarate O-(hydroxycinnamoyl)transferase (R02899)
   Sinapoyl-CoA + Glucarate <-> CoA + O-Sinapoylglucarate  (cytosol)

Furfural degradation
1. 2-Furoate:CoA ligase (AMP-forming) (R02986)
   ATP C10H12N5O13P3 + CoA + 2-Furoate <-> Diphosphate + AMP C10H12N5O7P + 2-Furoyl-CoA  (cytosol)
2. 2-Furoyl-CoA:(acceptor) 5-oxidoreductase (hydroxylating) (R02987)
   H2O + A + 2-Furoyl-CoA <-> AH2 + S-(5-Hydroxy-2-furoyl)-CoA  (cytosol)

chlorogenic acid degradation
1. Chlorogenate hydroloase (R02997)
   H2O + Chlorogenate <-> quin + Caffeate  (cytosol)

caffeoylglucarate biosynthesis
1. Chlorogenate:glucarate O-(hydroxycinnamoyl)transferase (R02998)
   Chlorogenate + Glucarate <-> quin + 2-O-Caffeoylglucarate  (cytosol)

methylglyoxal degradation VI
1. (R)-Propane-1,2-diol:NAD+ oxidoreductase (R03080)
   NAD+ + (R)-1,2-Propanediol <-> H+ + NADH + D-Lactaldehyde  (cytosol)

L-cysteine degradation III
1. 3-mercaptopyruvate:cyanide sulfurtransferase (R03106)
   Mercaptopyruvate + cyan <-> pyr + Thiocyanate  (cytosol)

Aflatoxin biosynthesis
1. S-Adenosyl-L-methionine:6-demethylsterigmatocystin (R03112)
   amet + 6-Demethylsterigmatocystin <-> S-Adenosyl-L-homocysteine + Sterigmatocystin  (cytosol)
2. S-adenosyl-L-methionine:sterigmatocystin 8-O-methyltransferase (R03111)
   amet + Sterigmatocystin <-> S-Adenosyl-L-homocysteine + O-Methylsterigmatocystin  (cytosol)

flavonol biosynthesis
1. flavanone,NADPH:oxygen oxidoreductase (R03125)
   2 O2 + 2 H+ + 2 NADPH + Aromadendrin <-> 2 H2O + 2 NADP+ + Ampelopsin  (cytosol)

beta-pyrazole-1-ylalanine biosynthesis
1. O3-acetyl-L-serine:pyrazole 1-(2-amino-2-carboxyethyl)transferase (R03134)
   O-Acetyl-L-serine + Pyrazole <-> ac + beta-Pyrazol-1-ylalanine  (cytosol)

coral bioluminescence
1. 3'-Phosphoadenylylsulfate:Renilla luciferin sulfotransferase (R03138)
   paps + Renilla luciferin <-> pap + Luciferyl sulfate  (cytosol)

phosphopantothenate biosynthesis II
1. (R)-Pantoyl-lactone:NADP+ oxidoreductase (B-specific) (R03155)
   NADP+ + (R)-Pantolactone <-> H+ + NADPH + 2-Dehydropantolactone  (cytosol)

L-isoleucine degradation I
1. (S)-3-methyl-2-oxopentanoate:NAD+ 2-oxidoreductase (R03171)
   NAD+ + CoA + 3mop <-> CO2 + H+ + NADH + (S)-2-Methylbutanoyl-CoA  (cytosol)

procollagen hydroxylation and glycosylation
1. Procollagen-L-proline,2-oxoglutarate:oxygen oxidoreductase (R03218)
   O2 + akg + Procollagen L-proline <-> CO2 + succ + Procollagen trans-3-hydroxy-L-proline  (cytosol)

L-proline biosynthesis IV
1. 2,5-Diaminopentanoate:2-oxoglutarate aminotransferase (R03248)
   akg + orn <-> glu-L + 5-Amino-2-oxopentanoate  (cytosol)

L-arginine degradation XI
1. rxn02327 (R03250)
   Urea CH4N2O + 5-Amino-2-oxopentanoate <-> H2O + 2-Oxo-5-guanidinopentanoate  (cytosol)

long-chain polyamine biosynthesis
1. S-Adenosylmethioninamine:propane-1,3-diamine (R03271)
   S-Adenosylmethioninamine + 1,3-Propanediamine <-> H+ + 5mta + Bis(3-aminopropyl)amine  (cytosol)

rosmarinic acid biosynthesis I
1. (R)-3-(4-hydroxyphenyl)lactate:NAD+ 2-oxidoreductase (R03337)
   NAD+ + (R)-3-(4-Hydroxyphenyl)lactate <-> H+ + NADH + 3-(4-Hydroxyphenyl)pyruvate  (cytosol)
2. (R)-3-(4-hydroxyphenyl)lactate:NADP+ 2-oxidoreductase (R03339)
   NADP+ + (R)-3-(4-Hydroxyphenyl)lactate <-> H+ + 3-(4-Hydroxyphenyl)pyruvate + NADPH  (cytosol)

aromatic biogenic amine degradation (bacteria)
1. Octopamine hydro-lyase (deaminating) (R03358)
   Octopamine <-> NH3 + 4-Hydroxyphenylacetaldehyde  (cytosol)
2. 1-(4-Hydroxyphenyl)-2-(methylamino)ethanol hydro-lyase (R03359)
   1-(4-Hydroxyphenyl)-2-(methylamino)ethanol <-> Methanamine + 4-Hydroxyphenylacetaldehyde  (cytosol)

superpathway of phospholipid biosynthesis II (plants)
1. CTP:N-methylethanolamine-phosphate cytidylyltransferase (R03375)
   CTP C9H12N3O14P3 + N-Methylethanolamine phosphate <-> Diphosphate + CDP-N-methylethanolamine  (cytosol)

L-asparagine degradation III (mammalian)
1. N4-(beta-N-Acetyl-D-glucosaminyl)-L-asparagine amidohydrolase (R03421)
   H2O + N4-(Acetyl-beta-D-glucosaminyl)asparagine <-> asp-L + N-Acetyl-beta-D-glucosaminylamine  (cytosol)

pinitol biosynthesis II
1. 5-O-Methyl-myo-inositol:NAD+ oxidoreductase (R03497)
   NAD+ + Sequoyitol <-> H+ + NADH + D-5-O-Methyl-2,3,5/4,6-pentahydroxycyclohexanone  (cytosol)
2. D-pinitol:NADP+ oxidoreductase (R03498)
   NADP+ + D-Pinitol <-> H+ + NADPH + D-5-O-Methyl-2,3,5/4,6-pentahydroxycyclohexanone  (cytosol)

bile acid biosynthesis, neutral pathway
1. 5beta-Cholestane-3alpha,7alpha,12alpha,26-tetraol:NAD+ (R03507)
   NAD+ + 3alpha,7alpha,12alpha,26-Tetrahydroxy-5beta-cholestane <-> H+ + NADH + 3alpha,7alpha,12alpha-Trihydroxy-5beta-cholestan-26-al  (cytosol)
2. 3alpha,7alpha,12alpha-Trihydroxy-5beta-cholestan-26-al:NAD+ (R03506)
   H2O + NAD+ + 3alpha,7alpha,12alpha-Trihydroxy-5beta-cholestan-26-al <-> H+ + NADH + 3alpha,7alpha,12alpha-Trihydroxy-5beta-cholestanoate  (cytosol)

chondroitin sulfate degradation I (bacterial)
1. 4-Deoxy-beta-D-gluc-4-enuronosyl-(1,3)-N-acetyl-D-galactosamine-4- (R03517)
   H2O + 4-Deoxy-beta-D-gluc-4-enuronosyl-(1,3)-N-acetyl-D-galactosamine 4-sulfate <-> so4 + 4-Deoxy-beta-D-gluc-4-enuronosyl-(1,3)-N-acetyl-D-galactosamine  (cytosol)
2. 4-Deoxy-beta-D-gluc-4-enuronosyl-(1,3)-N-acetyl-D-galactosamine-6- (R03518)
   H2O + 4-Deoxy-beta-D-gluc-4-enuronosyl-(1,3)-N-acetyl-D-galactosamine 6-sulfate <-> so4 + 4-Deoxy-beta-D-gluc-4-enuronosyl-(1,3)-N-acetyl-D-galactosamine  (cytosol)

daphnin interconversion
1. UDPglucose:7,8-dihydroxycoumarin 7-O-beta-D-glucosyltransferase (R03548)
   udpg + Daphnetin <-> UDP C9H11N2O12P2 + Daphnin  (cytosol)

gallate degradation II
1. Gallate:oxygen 3,4-oxidoreductase (decyclizing) (R03549)
   O2 + Gallate <-> H2O + 2-Pyrone-4,6-dicarboxylate  (cytosol)
2. rxn03050 (R04399)
   4-Carboxy-4-hydroxy-2-oxoadipate <-> H2O + 4-Carboxy-2-hydroxy-cis,cis-muconate  (cytosol)

salicin biosynthesis
1. UDPglucose:salicyl-alcohol beta-D-glucosyltransferase (R03558)
   udpg + Saligenin <-> UDP C9H11N2O12P2 + Salicin  (cytosol)

patulin biosynthesis
1. acyl-CoA:malonyl-CoA C-acyltransferase (decarboxylating, (R07253)
   H+ + NADPH + Acetyl-CoA + 3 Malonyl CoA C24H33N7O19P3S <-> H2O + 3 CO2 + 4 CoA + NADP+ + 6-Methylsalicylate  (cytosol)
2. 6-Methylsalicylate carboxy-lyase (R03567)
   6-Methylsalicylate <-> CO2 + m-Cresol  (cytosol)

detoxification of reactive carbonyls in chloroplasts
1. Allyl-alcohol:NADP+ oxidoreductase (R03572)
   NADP+ + 2-Propen-1-ol <-> H+ + NADPH + Propenal  (cytosol)

ricinine degradation
1. Ricinine aminohydrolase (R03593)
   2 H2O + Ricinine <-> NH3 + 3-Carboxy-4-methoxy-N-methyl-2-pyridone  (cytosol)

superpathway of seleno-compound metabolism
1. O3-Acetyl-L-serine acetate-lyase (adding hydrogen sulfide) (R03601)
   O-Acetyl-L-serine + seln <-> ac + Selenocysteine  (cytosol)